Lightreactions in an organism or community that the file does not name (part 28 of 41)
Subsystem of Model Exported from COBRA Toolbox (emilpaulitz/PCM), a genome-scale metabolic model of an organism or community that the file does not name. It holds 1302 reactions and 102 genes.

- 2 H2O, water [chloroplast] + 4 H+, proton [chloroplast] + 4 Photon [chloroplast] + 2 Plastoquinone-9 [chloroplast] + 0.00585607 prot_G00178 [chloroplast] + 0.00847227 prot_G00239 [chloroplast] + 0.0043989 prot_G00309 [chloroplast] + 0.00851752 prot_G00338 [chloroplast] + 0.00354605 prot_G00453 [chloroplast] + 0.00411388 prot_G00557 [chloroplast] + 0.0105954 prot_G00719 [chloroplast] + 0.00334461 prot_G00950 [chloroplast] + 0.00721216 prot_G01160 [chloroplast] + 0.0118793 prot_G01598 [chloroplast] + 0.0033811 prot_G01628 [chloroplast] + 0.0170967 prot_G01663 [chloroplast] + 0.0254697 prot_G01688 [chloroplast] + 0.0144323 prot_P56761 [chloroplast] + 0.00342562 prot_P56779 [chloroplast] + 0.00150243 prot_P56781 [chloroplast] + 0.0025454 prot_P56782 [chloroplast] + 0.00239724 prot_P56790 [chloroplast] + 0.00163125 prot_P60129 [chloroplast] + 0.00139477 prot_P61839 [chloroplast] + 0.00161446 prot_P62095 [chloroplast] + 0.00152104 prot_P62100 [chloroplast] + 0.00138054 prot_P62109 [chloroplast] + 0.00172321 prot_P62113 [chloroplast] → O2, oxygen [chloroplast] + 4 H+, proton [thylakoidLumen] + 2 Plastoquinol-9 [chloroplast]. photosystem II (EC 1.10.3.9), encoded by ATZin9_CG10140 and ATZin9_CG10200 and ATZin9_CG10860 and ATZin9_CG10870 and AtCg00070 and AtCg00080 and AtCg00220 and AtCg00270 and AtCg00300 and AtCg00550 and AtCg00560 and AtCg00570 and AtCg00580 and AtCg00690 and AtCg00700 and ATZin9_1G15510 and ATZin9_1G42340 and ATZin9_1G59980 and ATZin9_1G70640 and ATZin9_2G15290 and ATZin9_2G30920 and ATZin9_3G30300 and ATZin9_3G46220 and ATZin9_4G28790.
- 2 H2O, water [chloroplast] + 4 H+, proton [chloroplast] + 4 Photon [chloroplast] + 2 Plastoquinone-9 [chloroplast] + 0.00585607 prot_G00178 [chloroplast] + 0.00847227 prot_G00239 [chloroplast] + 0.0043989 prot_G00309 [chloroplast] + 0.00851752 prot_G00338 [chloroplast] + 0.00354605 prot_G00453 [chloroplast] + 0.00411388 prot_G00557 [chloroplast] + 0.00334461 prot_G00950 [chloroplast] + 0.00721216 prot_G01160 [chloroplast] + 0.0106338 prot_G01351 [chloroplast] + 0.0230915 prot_G01582 [chloroplast] + 0.0118793 prot_G01629 [chloroplast] + 0.0170967 prot_G01652 [chloroplast] + 0.0033811 prot_G01668 [chloroplast] + 0.0144323 prot_P56761 [chloroplast] + 0.00342562 prot_P56779 [chloroplast] + 0.00150243 prot_P56781 [chloroplast] + 0.0025454 prot_P56782 [chloroplast] + 0.00239724 prot_P56790 [chloroplast] + 0.00163125 prot_P60129 [chloroplast] + 0.00139477 prot_P61839 [chloroplast] + 0.00161446 prot_P62095 [chloroplast] + 0.00152104 prot_P62100 [chloroplast] + 0.00138054 prot_P62109 [chloroplast] + 0.00172321 prot_P62113 [chloroplast] → O2, oxygen [chloroplast] + 4 H+, proton [thylakoidLumen] + 2 Plastoquinol-9 [chloroplast]. photosystem II (EC 1.10.3.9), encoded by ATZin9_CG10330 and ATZin9_CG10440 and ATZin9_CG10930 and ATZin9_CG11140 and AtCg00070 and AtCg00080 and AtCg00220 and AtCg00270 and AtCg00300 and AtCg00550 and AtCg00560 and AtCg00570 and AtCg00580 and AtCg00690 and AtCg00700 and ATZin9_1G15510 and ATZin9_1G42340 and ATZin9_1G59980 and ATZin9_1G70640 and ATZin9_2G15290 and ATZin9_2G30920 and ATZin9_3G30300 and ATZin9_4G28790 and ATZin9_5G64690.
- 2 H2O, water [chloroplast] + 4 H+, proton [chloroplast] + 4 Photon [chloroplast] + 2 Plastoquinone-9 [chloroplast] + 0.00585607 prot_G00178 [chloroplast] + 0.00847227 prot_G00239 [chloroplast] + 0.0043989 prot_G00309 [chloroplast] + 0.00851752 prot_G00338 [chloroplast] + 0.00354605 prot_G00453 [chloroplast] + 0.00411388 prot_G00557 [chloroplast] + 0.0105954 prot_G00719 [chloroplast] + 0.00334461 prot_G00950 [chloroplast] + 0.00721216 prot_G01160 [chloroplast] + 0.0118793 prot_G01598 [chloroplast] + 0.0033811 prot_G01624 [chloroplast] + 0.0170967 prot_G01652 [chloroplast] + 0.0254697 prot_G01688 [chloroplast] + 0.0144323 prot_P56761 [chloroplast] + 0.00342562 prot_P56779 [chloroplast] + 0.00150243 prot_P56781 [chloroplast] + 0.0025454 prot_P56782 [chloroplast] + 0.00239724 prot_P56790 [chloroplast] + 0.00163125 prot_P60129 [chloroplast] + 0.00139477 prot_P61839 [chloroplast] + 0.00161446 prot_P62095 [chloroplast] + 0.00152104 prot_P62100 [chloroplast] + 0.00138054 prot_P62109 [chloroplast] + 0.00172321 prot_P62113 [chloroplast] → O2, oxygen [chloroplast] + 4 H+, proton [thylakoidLumen] + 2 Plastoquinol-9 [chloroplast]. photosystem II (EC 1.10.3.9), encoded by ATZin9_CG10140 and ATZin9_CG10200 and ATZin9_CG10800 and ATZin9_CG10930 and AtCg00070 and AtCg00080 and AtCg00220 and AtCg00270 and AtCg00300 and AtCg00550 and AtCg00560 and AtCg00570 and AtCg00580 and AtCg00690 and AtCg00700 and ATZin9_1G15510 and ATZin9_1G42340 and ATZin9_1G59980 and ATZin9_1G70640 and ATZin9_2G15290 and ATZin9_2G30920 and ATZin9_3G30300 and ATZin9_3G46220 and ATZin9_4G28790.
- 2 H2O, water [chloroplast] + 4 H+, proton [chloroplast] + 4 Photon [chloroplast] + 2 Plastoquinone-9 [chloroplast] + 0.00585607 prot_G00178 [chloroplast] + 0.00847227 prot_G00239 [chloroplast] + 0.0043989 prot_G00309 [chloroplast] + 0.00851752 prot_G00338 [chloroplast] + 0.00354605 prot_G00453 [chloroplast] + 0.00411388 prot_G00557 [chloroplast] + 0.0105954 prot_G00719 [chloroplast] + 0.00334461 prot_G00950 [chloroplast] + 0.00721216 prot_G01160 [chloroplast] + 0.0118793 prot_G01598 [chloroplast] + 0.0033811 prot_G01681 [chloroplast] + 0.0170967 prot_G01684 [chloroplast] + 0.0254697 prot_G01688 [chloroplast] + 0.0144323 prot_P56761 [chloroplast] + 0.00342562 prot_P56779 [chloroplast] + 0.00150243 prot_P56781 [chloroplast] + 0.0025454 prot_P56782 [chloroplast] + 0.00239724 prot_P56790 [chloroplast] + 0.00163125 prot_P60129 [chloroplast] + 0.00139477 prot_P61839 [chloroplast] + 0.00161446 prot_P62095 [chloroplast] + 0.00152104 prot_P62100 [chloroplast] + 0.00138054 prot_P62109 [chloroplast] + 0.00172321 prot_P62113 [chloroplast] → O2, oxygen [chloroplast] + 4 H+, proton [thylakoidLumen] + 2 Plastoquinol-9 [chloroplast]. photosystem II (EC 1.10.3.9), encoded by ATZin9_CG10140 and ATZin9_CG10200 and ATZin9_CG10790 and ATZin9_CG10940 and AtCg00070 and AtCg00080 and AtCg00220 and AtCg00270 and AtCg00300 and AtCg00550 and AtCg00560 and AtCg00570 and AtCg00580 and AtCg00690 and AtCg00700 and ATZin9_1G15510 and ATZin9_1G42340 and ATZin9_1G59980 and ATZin9_1G70640 and ATZin9_2G15290 and ATZin9_2G30920 and ATZin9_3G30300 and ATZin9_3G46220 and ATZin9_4G28790.
- 2 H2O, water [chloroplast] + 4 H+, proton [chloroplast] + 4 Photon [chloroplast] + 2 Plastoquinone-9 [chloroplast] + 0.00585607 prot_G00178 [chloroplast] + 0.00847227 prot_G00239 [chloroplast] + 0.0043989 prot_G00309 [chloroplast] + 0.00851752 prot_G00338 [chloroplast] + 0.00354605 prot_G00453 [chloroplast] + 0.00411388 prot_G00557 [chloroplast] + 0.0105954 prot_G00719 [chloroplast] + 0.00334461 prot_G00950 [chloroplast] + 0.00721216 prot_G01160 [chloroplast] + 0.0230915 prot_G01582 [chloroplast] + 0.0033811 prot_G01624 [chloroplast] + 0.0118793 prot_G01653 [chloroplast] + 0.0170967 prot_G01684 [chloroplast] + 0.0144323 prot_P56761 [chloroplast] + 0.00342562 prot_P56779 [chloroplast] + 0.00150243 prot_P56781 [chloroplast] + 0.0025454 prot_P56782 [chloroplast] + 0.00239724 prot_P56790 [chloroplast] + 0.00163125 prot_P60129 [chloroplast] + 0.00139477 prot_P61839 [chloroplast] + 0.00161446 prot_P62095 [chloroplast] + 0.00152104 prot_P62100 [chloroplast] + 0.00138054 prot_P62109 [chloroplast] + 0.00172321 prot_P62113 [chloroplast] → O2, oxygen [chloroplast] + 4 H+, proton [thylakoidLumen] + 2 Plastoquinol-9 [chloroplast]. photosystem II (EC 1.10.3.9), encoded by ATZin9_CG10040 and ATZin9_CG10440 and ATZin9_CG10790 and ATZin9_CG10800 and AtCg00070 and AtCg00080 and AtCg00220 and AtCg00270 and AtCg00300 and AtCg00550 and AtCg00560 and AtCg00570 and AtCg00580 and AtCg00690 and AtCg00700 and ATZin9_1G15510 and ATZin9_1G42340 and ATZin9_1G59980 and ATZin9_1G70640 and ATZin9_2G15290 and ATZin9_2G30920 and ATZin9_3G30300 and ATZin9_3G46220 and ATZin9_4G28790.
- 2 H2O, water [chloroplast] + 4 H+, proton [chloroplast] + 4 Photon [chloroplast] + 2 Plastoquinone-9 [chloroplast] + 0.00585607 prot_G00178 [chloroplast] + 0.00847227 prot_G00239 [chloroplast] + 0.0043989 prot_G00309 [chloroplast] + 0.00851752 prot_G00338 [chloroplast] + 0.00354605 prot_G00453 [chloroplast] + 0.00411388 prot_G00557 [chloroplast] + 0.0105954 prot_G00719 [chloroplast] + 0.00334461 prot_G00950 [chloroplast] + 0.00721216 prot_G01160 [chloroplast] + 0.0230915 prot_G01582 [chloroplast] + 0.0118793 prot_G01598 [chloroplast] + 0.0170967 prot_G01652 [chloroplast] + 0.0033811 prot_G01680 [chloroplast] + 0.0144323 prot_P56761 [chloroplast] + 0.00342562 prot_P56779 [chloroplast] + 0.00150243 prot_P56781 [chloroplast] + 0.0025454 prot_P56782 [chloroplast] + 0.00239724 prot_P56790 [chloroplast] + 0.00163125 prot_P60129 [chloroplast] + 0.00139477 prot_P61839 [chloroplast] + 0.00161446 prot_P62095 [chloroplast] + 0.00152104 prot_P62100 [chloroplast] + 0.00138054 prot_P62109 [chloroplast] + 0.00172321 prot_P62113 [chloroplast] → O2, oxygen [chloroplast] + 4 H+, proton [thylakoidLumen] + 2 Plastoquinol-9 [chloroplast]. photosystem II (EC 1.10.3.9), encoded by ATZin9_CG10140 and ATZin9_CG10440 and ATZin9_CG10550 and ATZin9_CG10930 and AtCg00070 and AtCg00080 and AtCg00220 and AtCg00270 and AtCg00300 and AtCg00550 and AtCg00560 and AtCg00570 and AtCg00580 and AtCg00690 and AtCg00700 and ATZin9_1G15510 and ATZin9_1G42340 and ATZin9_1G59980 and ATZin9_1G70640 and ATZin9_2G15290 and ATZin9_2G30920 and ATZin9_3G30300 and ATZin9_3G46220 and ATZin9_4G28790.
- 2 H2O, water [chloroplast] + 4 H+, proton [chloroplast] + 4 Photon [chloroplast] + 2 Plastoquinone-9 [chloroplast] + 0.00585607 prot_G00178 [chloroplast] + 0.00847227 prot_G00239 [chloroplast] + 0.0043989 prot_G00309 [chloroplast] + 0.00851752 prot_G00338 [chloroplast] + 0.00354605 prot_G00453 [chloroplast] + 0.00411388 prot_G00557 [chloroplast] + 0.0105954 prot_G00719 [chloroplast] + 0.00334461 prot_G00950 [chloroplast] + 0.00721216 prot_G01160 [chloroplast] + 0.0170967 prot_G01575 [chloroplast] + 0.0230915 prot_G01582 [chloroplast] + 0.0118793 prot_G01598 [chloroplast] + 0.0033811 prot_G01681 [chloroplast] + 0.0144323 prot_P56761 [chloroplast] + 0.00342562 prot_P56779 [chloroplast] + 0.00150243 prot_P56781 [chloroplast] + 0.0025454 prot_P56782 [chloroplast] + 0.00239724 prot_P56790 [chloroplast] + 0.00163125 prot_P60129 [chloroplast] + 0.00139477 prot_P61839 [chloroplast] + 0.00161446 prot_P62095 [chloroplast] + 0.00152104 prot_P62100 [chloroplast] + 0.00138054 prot_P62109 [chloroplast] + 0.00172321 prot_P62113 [chloroplast] → O2, oxygen [chloroplast] + 4 H+, proton [thylakoidLumen] + 2 Plastoquinol-9 [chloroplast]. photosystem II (EC 1.10.3.9), encoded by ATZin9_CG10140 and ATZin9_CG10440 and ATZin9_CG10540 and ATZin9_CG10940 and AtCg00070 and AtCg00080 and AtCg00220 and AtCg00270 and AtCg00300 and AtCg00550 and AtCg00560 and AtCg00570 and AtCg00580 and AtCg00690 and AtCg00700 and ATZin9_1G15510 and ATZin9_1G42340 and ATZin9_1G59980 and ATZin9_1G70640 and ATZin9_2G15290 and ATZin9_2G30920 and ATZin9_3G30300 and ATZin9_3G46220 and ATZin9_4G28790.
- 2 H2O, water [chloroplast] + 4 H+, proton [chloroplast] + 4 Photon [chloroplast] + 2 Plastoquinone-9 [chloroplast] + 0.00585607 prot_G00178 [chloroplast] + 0.00847227 prot_G00239 [chloroplast] + 0.0043989 prot_G00309 [chloroplast] + 0.00851752 prot_G00338 [chloroplast] + 0.00354605 prot_G00453 [chloroplast] + 0.00411388 prot_G00557 [chloroplast] + 0.0105954 prot_G00719 [chloroplast] + 0.00334461 prot_G00950 [chloroplast] + 0.00721216 prot_G01160 [chloroplast] + 0.0118793 prot_G01639 [chloroplast] + 0.0033811 prot_G01668 [chloroplast] + 0.0254697 prot_G01688 [chloroplast] + 0.0170967 prot_G01689 [chloroplast] + 0.0144323 prot_P56761 [chloroplast] + 0.00342562 prot_P56779 [chloroplast] + 0.00150243 prot_P56781 [chloroplast] + 0.0025454 prot_P56782 [chloroplast] + 0.00239724 prot_P56790 [chloroplast] + 0.00163125 prot_P60129 [chloroplast] + 0.00139477 prot_P61839 [chloroplast] + 0.00161446 prot_P62095 [chloroplast] + 0.00152104 prot_P62100 [chloroplast] + 0.00138054 prot_P62109 [chloroplast] + 0.00172321 prot_P62113 [chloroplast] → O2, oxygen [chloroplast] + 4 H+, proton [thylakoidLumen] + 2 Plastoquinol-9 [chloroplast]. photosystem II (EC 1.10.3.9), encoded by ATZin9_CG10200 and ATZin9_CG10320 and ATZin9_CG10330 and ATZin9_CG11200 and AtCg00070 and AtCg00080 and AtCg00220 and AtCg00270 and AtCg00300 and AtCg00550 and AtCg00560 and AtCg00570 and AtCg00580 and AtCg00690 and AtCg00700 and ATZin9_1G15510 and ATZin9_1G42340 and ATZin9_1G59980 and ATZin9_1G70640 and ATZin9_2G15290 and ATZin9_2G30920 and ATZin9_3G30300 and ATZin9_3G46220 and ATZin9_4G28790.
- 2 H2O, water [chloroplast] + 4 H+, proton [chloroplast] + 4 Photon [chloroplast] + 2 Plastoquinone-9 [chloroplast] + 0.00585607 prot_G00178 [chloroplast] + 0.00847227 prot_G00239 [chloroplast] + 0.0043989 prot_G00309 [chloroplast] + 0.00851752 prot_G00338 [chloroplast] + 0.00354605 prot_G00453 [chloroplast] + 0.00411388 prot_G00557 [chloroplast] + 0.0105954 prot_G00719 [chloroplast] + 0.00334461 prot_G00950 [chloroplast] + 0.00721216 prot_G01160 [chloroplast] + 0.0033811 prot_G01628 [chloroplast] + 0.0170967 prot_G01652 [chloroplast] + 0.0118793 prot_G01653 [chloroplast] + 0.0254697 prot_G01688 [chloroplast] + 0.0144323 prot_P56761 [chloroplast] + 0.00342562 prot_P56779 [chloroplast] + 0.00150243 prot_P56781 [chloroplast] + 0.0025454 prot_P56782 [chloroplast] + 0.00239724 prot_P56790 [chloroplast] + 0.00163125 prot_P60129 [chloroplast] + 0.00139477 prot_P61839 [chloroplast] + 0.00161446 prot_P62095 [chloroplast] + 0.00152104 prot_P62100 [chloroplast] + 0.00138054 prot_P62109 [chloroplast] + 0.00172321 prot_P62113 [chloroplast] → O2, oxygen [chloroplast] + 4 H+, proton [thylakoidLumen] + 2 Plastoquinol-9 [chloroplast]. photosystem II (EC 1.10.3.9), encoded by ATZin9_CG10040 and ATZin9_CG10200 and ATZin9_CG10870 and ATZin9_CG10930 and AtCg00070 and AtCg00080 and AtCg00220 and AtCg00270 and AtCg00300 and AtCg00550 and AtCg00560 and AtCg00570 and AtCg00580 and AtCg00690 and AtCg00700 and ATZin9_1G15510 and ATZin9_1G42340 and ATZin9_1G59980 and ATZin9_1G70640 and ATZin9_2G15290 and ATZin9_2G30920 and ATZin9_3G30300 and ATZin9_3G46220 and ATZin9_4G28790.
- 2 H2O, water [chloroplast] + 4 H+, proton [chloroplast] + 4 Photon [chloroplast] + 2 Plastoquinone-9 [chloroplast] + 0.00585607 prot_G00178 [chloroplast] + 0.00847227 prot_G00239 [chloroplast] + 0.0043989 prot_G00309 [chloroplast] + 0.00851752 prot_G00338 [chloroplast] + 0.00354605 prot_G00453 [chloroplast] + 0.00411388 prot_G00557 [chloroplast] + 0.0105954 prot_G00719 [chloroplast] + 0.00334461 prot_G00950 [chloroplast] + 0.00721216 prot_G01160 [chloroplast] + 0.0118793 prot_G01653 [chloroplast] + 0.0170967 prot_G01663 [chloroplast] + 0.0033811 prot_G01681 [chloroplast] + 0.0254697 prot_G01688 [chloroplast] + 0.0144323 prot_P56761 [chloroplast] + 0.00342562 prot_P56779 [chloroplast] + 0.00150243 prot_P56781 [chloroplast] + 0.0025454 prot_P56782 [chloroplast] + 0.00239724 prot_P56790 [chloroplast] + 0.00163125 prot_P60129 [chloroplast] + 0.00139477 prot_P61839 [chloroplast] + 0.00161446 prot_P62095 [chloroplast] + 0.00152104 prot_P62100 [chloroplast] + 0.00138054 prot_P62109 [chloroplast] + 0.00172321 prot_P62113 [chloroplast] → O2, oxygen [chloroplast] + 4 H+, proton [thylakoidLumen] + 2 Plastoquinol-9 [chloroplast]. photosystem II (EC 1.10.3.9), encoded by ATZin9_CG10040 and ATZin9_CG10200 and ATZin9_CG10860 and ATZin9_CG10940 and AtCg00070 and AtCg00080 and AtCg00220 and AtCg00270 and AtCg00300 and AtCg00550 and AtCg00560 and AtCg00570 and AtCg00580 and AtCg00690 and AtCg00700 and ATZin9_1G15510 and ATZin9_1G42340 and ATZin9_1G59980 and ATZin9_1G70640 and ATZin9_2G15290 and ATZin9_2G30920 and ATZin9_3G30300 and ATZin9_3G46220 and ATZin9_4G28790.
- 2 H2O, water [chloroplast] + 4 H+, proton [chloroplast] + 4 Photon [chloroplast] + 2 Plastoquinone-9 [chloroplast] + 0.00585607 prot_G00178 [chloroplast] + 0.00847227 prot_G00239 [chloroplast] + 0.0043989 prot_G00309 [chloroplast] + 0.00851752 prot_G00338 [chloroplast] + 0.00354605 prot_G00453 [chloroplast] + 0.00411388 prot_G00557 [chloroplast] + 0.0105954 prot_G00719 [chloroplast] + 0.00334461 prot_G00950 [chloroplast] + 0.00721216 prot_G01160 [chloroplast] + 0.0118793 prot_G01598 [chloroplast] + 0.0033811 prot_G01624 [chloroplast] + 0.0170967 prot_G01663 [chloroplast] + 0.0254697 prot_G01688 [chloroplast] + 0.0144323 prot_P56761 [chloroplast] + 0.00342562 prot_P56779 [chloroplast] + 0.00150243 prot_P56781 [chloroplast] + 0.0025454 prot_P56782 [chloroplast] + 0.00239724 prot_P56790 [chloroplast] + 0.00163125 prot_P60129 [chloroplast] + 0.00139477 prot_P61839 [chloroplast] + 0.00161446 prot_P62095 [chloroplast] + 0.00152104 prot_P62100 [chloroplast] + 0.00138054 prot_P62109 [chloroplast] + 0.00172321 prot_P62113 [chloroplast] → O2, oxygen [chloroplast] + 4 H+, proton [thylakoidLumen] + 2 Plastoquinol-9 [chloroplast]. photosystem II (EC 1.10.3.9), encoded by ATZin9_CG10140 and ATZin9_CG10200 and ATZin9_CG10800 and ATZin9_CG10860 and AtCg00070 and AtCg00080 and AtCg00220 and AtCg00270 and AtCg00300 and AtCg00550 and AtCg00560 and AtCg00570 and AtCg00580 and AtCg00690 and AtCg00700 and ATZin9_1G15510 and ATZin9_1G42340 and ATZin9_1G59980 and ATZin9_1G70640 and ATZin9_2G15290 and ATZin9_2G30920 and ATZin9_3G30300 and ATZin9_3G46220 and ATZin9_4G28790.
- 2 H2O, water [chloroplast] + 4 H+, proton [chloroplast] + 4 Photon [chloroplast] + 2 Plastoquinone-9 [chloroplast] + 0.00585607 prot_G00178 [chloroplast] + 0.00847227 prot_G00239 [chloroplast] + 0.0043989 prot_G00309 [chloroplast] + 0.00851752 prot_G00338 [chloroplast] + 0.00354605 prot_G00453 [chloroplast] + 0.00411388 prot_G00557 [chloroplast] + 0.0105954 prot_G00719 [chloroplast] + 0.00334461 prot_G00950 [chloroplast] + 0.00721216 prot_G01160 [chloroplast] + 0.0118793 prot_G01598 [chloroplast] + 0.0033811 prot_G01628 [chloroplast] + 0.0170967 prot_G01684 [chloroplast] + 0.0254697 prot_G01688 [chloroplast] + 0.0144323 prot_P56761 [chloroplast] + 0.00342562 prot_P56779 [chloroplast] + 0.00150243 prot_P56781 [chloroplast] + 0.0025454 prot_P56782 [chloroplast] + 0.00239724 prot_P56790 [chloroplast] + 0.00163125 prot_P60129 [chloroplast] + 0.00139477 prot_P61839 [chloroplast] + 0.00161446 prot_P62095 [chloroplast] + 0.00152104 prot_P62100 [chloroplast] + 0.00138054 prot_P62109 [chloroplast] + 0.00172321 prot_P62113 [chloroplast] → O2, oxygen [chloroplast] + 4 H+, proton [thylakoidLumen] + 2 Plastoquinol-9 [chloroplast]. photosystem II (EC 1.10.3.9), encoded by ATZin9_CG10140 and ATZin9_CG10200 and ATZin9_CG10790 and ATZin9_CG10870 and AtCg00070 and AtCg00080 and AtCg00220 and AtCg00270 and AtCg00300 and AtCg00550 and AtCg00560 and AtCg00570 and AtCg00580 and AtCg00690 and AtCg00700 and ATZin9_1G15510 and ATZin9_1G42340 and ATZin9_1G59980 and ATZin9_1G70640 and ATZin9_2G15290 and ATZin9_2G30920 and ATZin9_3G30300 and ATZin9_3G46220 and ATZin9_4G28790.
- 2 H2O, water [chloroplast] + 4 H+, proton [chloroplast] + 4 Photon [chloroplast] + 2 Plastoquinone-9 [chloroplast] + 0.00585607 prot_G00178 [chloroplast] + 0.00847227 prot_G00239 [chloroplast] + 0.0043989 prot_G00309 [chloroplast] + 0.00851752 prot_G00338 [chloroplast] + 0.00354605 prot_G00453 [chloroplast] + 0.00411388 prot_G00557 [chloroplast] + 0.00334461 prot_G00950 [chloroplast] + 0.00721216 prot_G01160 [chloroplast] + 0.0106338 prot_G01351 [chloroplast] + 0.0230915 prot_G01582 [chloroplast] + 0.0118793 prot_G01629 [chloroplast] + 0.0033811 prot_G01681 [chloroplast] + 0.0170967 prot_G01689 [chloroplast] + 0.0144323 prot_P56761 [chloroplast] + 0.00342562 prot_P56779 [chloroplast] + 0.00150243 prot_P56781 [chloroplast] + 0.0025454 prot_P56782 [chloroplast] + 0.00239724 prot_P56790 [chloroplast] + 0.00163125 prot_P60129 [chloroplast] + 0.00139477 prot_P61839 [chloroplast] + 0.00161446 prot_P62095 [chloroplast] + 0.00152104 prot_P62100 [chloroplast] + 0.00138054 prot_P62109 [chloroplast] + 0.00172321 prot_P62113 [chloroplast] → O2, oxygen [chloroplast] + 4 H+, proton [thylakoidLumen] + 2 Plastoquinol-9 [chloroplast]. photosystem II (EC 1.10.3.9), encoded by ATZin9_CG10320 and ATZin9_CG10440 and ATZin9_CG10940 and ATZin9_CG11140 and AtCg00070 and AtCg00080 and AtCg00220 and AtCg00270 and AtCg00300 and AtCg00550 and AtCg00560 and AtCg00570 and AtCg00580 and AtCg00690 and AtCg00700 and ATZin9_1G15510 and ATZin9_1G42340 and ATZin9_1G59980 and ATZin9_1G70640 and ATZin9_2G15290 and ATZin9_2G30920 and ATZin9_3G30300 and ATZin9_4G28790 and ATZin9_5G64690.
- 2 H2O, water [chloroplast] + 4 H+, proton [chloroplast] + 4 Photon [chloroplast] + 2 Plastoquinone-9 [chloroplast] + 0.00585607 prot_G00178 [chloroplast] + 0.00847227 prot_G00239 [chloroplast] + 0.0043989 prot_G00309 [chloroplast] + 0.00851752 prot_G00338 [chloroplast] + 0.00354605 prot_G00453 [chloroplast] + 0.00411388 prot_G00557 [chloroplast] + 0.0105954 prot_G00719 [chloroplast] + 0.00334461 prot_G00950 [chloroplast] + 0.00721216 prot_G01160 [chloroplast] + 0.0118793 prot_G01629 [chloroplast] + 0.0033811 prot_G01668 [chloroplast] + 0.0254697 prot_G01688 [chloroplast] + 0.0170967 prot_G01689 [chloroplast] + 0.0144323 prot_P56761 [chloroplast] + 0.00342562 prot_P56779 [chloroplast] + 0.00150243 prot_P56781 [chloroplast] + 0.0025454 prot_P56782 [chloroplast] + 0.00239724 prot_P56790 [chloroplast] + 0.00163125 prot_P60129 [chloroplast] + 0.00139477 prot_P61839 [chloroplast] + 0.00161446 prot_P62095 [chloroplast] + 0.00152104 prot_P62100 [chloroplast] + 0.00138054 prot_P62109 [chloroplast] + 0.00172321 prot_P62113 [chloroplast] → O2, oxygen [chloroplast] + 4 H+, proton [thylakoidLumen] + 2 Plastoquinol-9 [chloroplast]. photosystem II (EC 1.10.3.9), encoded by ATZin9_CG10200 and ATZin9_CG10320 and ATZin9_CG10330 and ATZin9_CG11140 and AtCg00070 and AtCg00080 and AtCg00220 and AtCg00270 and AtCg00300 and AtCg00550 and AtCg00560 and AtCg00570 and AtCg00580 and AtCg00690 and AtCg00700 and ATZin9_1G15510 and ATZin9_1G42340 and ATZin9_1G59980 and ATZin9_1G70640 and ATZin9_2G15290 and ATZin9_2G30920 and ATZin9_3G30300 and ATZin9_3G46220 and ATZin9_4G28790.
- 2 H2O, water [chloroplast] + 4 H+, proton [chloroplast] + 4 Photon [chloroplast] + 2 Plastoquinone-9 [chloroplast] + 0.00585607 prot_G00178 [chloroplast] + 0.00847227 prot_G00239 [chloroplast] + 0.0043989 prot_G00309 [chloroplast] + 0.00851752 prot_G00338 [chloroplast] + 0.00354605 prot_G00453 [chloroplast] + 0.00411388 prot_G00557 [chloroplast] + 0.0105954 prot_G00719 [chloroplast] + 0.00334461 prot_G00950 [chloroplast] + 0.00721216 prot_G01160 [chloroplast] + 0.0230915 prot_G01582 [chloroplast] + 0.0118793 prot_G01598 [chloroplast] + 0.0170967 prot_G01663 [chloroplast] + 0.0033811 prot_G01680 [chloroplast] + 0.0144323 prot_P56761 [chloroplast] + 0.00342562 prot_P56779 [chloroplast] + 0.00150243 prot_P56781 [chloroplast] + 0.0025454 prot_P56782 [chloroplast] + 0.00239724 prot_P56790 [chloroplast] + 0.00163125 prot_P60129 [chloroplast] + 0.00139477 prot_P61839 [chloroplast] + 0.00161446 prot_P62095 [chloroplast] + 0.00152104 prot_P62100 [chloroplast] + 0.00138054 prot_P62109 [chloroplast] + 0.00172321 prot_P62113 [chloroplast] → O2, oxygen [chloroplast] + 4 H+, proton [thylakoidLumen] + 2 Plastoquinol-9 [chloroplast]. photosystem II (EC 1.10.3.9), encoded by ATZin9_CG10140 and ATZin9_CG10440 and ATZin9_CG10550 and ATZin9_CG10860 and AtCg00070 and AtCg00080 and AtCg00220 and AtCg00270 and AtCg00300 and AtCg00550 and AtCg00560 and AtCg00570 and AtCg00580 and AtCg00690 and AtCg00700 and ATZin9_1G15510 and ATZin9_1G42340 and ATZin9_1G59980 and ATZin9_1G70640 and ATZin9_2G15290 and ATZin9_2G30920 and ATZin9_3G30300 and ATZin9_3G46220 and ATZin9_4G28790.
- 2 H2O, water [chloroplast] + 4 H+, proton [chloroplast] + 4 Photon [chloroplast] + 2 Plastoquinone-9 [chloroplast] + 0.00585607 prot_G00178 [chloroplast] + 0.00847227 prot_G00239 [chloroplast] + 0.0043989 prot_G00309 [chloroplast] + 0.00851752 prot_G00338 [chloroplast] + 0.00354605 prot_G00453 [chloroplast] + 0.00411388 prot_G00557 [chloroplast] + 0.0105954 prot_G00719 [chloroplast] + 0.00334461 prot_G00950 [chloroplast] + 0.00721216 prot_G01160 [chloroplast] + 0.0170967 prot_G01575 [chloroplast] + 0.0230915 prot_G01582 [chloroplast] + 0.0118793 prot_G01598 [chloroplast] + 0.0033811 prot_G01628 [chloroplast] + 0.0144323 prot_P56761 [chloroplast] + 0.00342562 prot_P56779 [chloroplast] + 0.00150243 prot_P56781 [chloroplast] + 0.0025454 prot_P56782 [chloroplast] + 0.00239724 prot_P56790 [chloroplast] + 0.00163125 prot_P60129 [chloroplast] + 0.00139477 prot_P61839 [chloroplast] + 0.00161446 prot_P62095 [chloroplast] + 0.00152104 prot_P62100 [chloroplast] + 0.00138054 prot_P62109 [chloroplast] + 0.00172321 prot_P62113 [chloroplast] → O2, oxygen [chloroplast] + 4 H+, proton [thylakoidLumen] + 2 Plastoquinol-9 [chloroplast]. photosystem II (EC 1.10.3.9), encoded by ATZin9_CG10140 and ATZin9_CG10440 and ATZin9_CG10540 and ATZin9_CG10870 and AtCg00070 and AtCg00080 and AtCg00220 and AtCg00270 and AtCg00300 and AtCg00550 and AtCg00560 and AtCg00570 and AtCg00580 and AtCg00690 and AtCg00700 and ATZin9_1G15510 and ATZin9_1G42340 and ATZin9_1G59980 and ATZin9_1G70640 and ATZin9_2G15290 and ATZin9_2G30920 and ATZin9_3G30300 and ATZin9_3G46220 and ATZin9_4G28790.
- 2 H2O, water [chloroplast] + 4 H+, proton [chloroplast] + 4 Photon [chloroplast] + 2 Plastoquinone-9 [chloroplast] + 0.00585607 prot_G00178 [chloroplast] + 0.00847227 prot_G00239 [chloroplast] + 0.0043989 prot_G00309 [chloroplast] + 0.00851752 prot_G00338 [chloroplast] + 0.00354605 prot_G00453 [chloroplast] + 0.00411388 prot_G00557 [chloroplast] + 0.0105954 prot_G00719 [chloroplast] + 0.00334461 prot_G00950 [chloroplast] + 0.00721216 prot_G01160 [chloroplast] + 0.0033811 prot_G01628 [chloroplast] + 0.0118793 prot_G01653 [chloroplast] + 0.0170967 prot_G01663 [chloroplast] + 0.0254697 prot_G01688 [chloroplast] + 0.0144323 prot_P56761 [chloroplast] + 0.00342562 prot_P56779 [chloroplast] + 0.00150243 prot_P56781 [chloroplast] + 0.0025454 prot_P56782 [chloroplast] + 0.00239724 prot_P56790 [chloroplast] + 0.00163125 prot_P60129 [chloroplast] + 0.00139477 prot_P61839 [chloroplast] + 0.00161446 prot_P62095 [chloroplast] + 0.00152104 prot_P62100 [chloroplast] + 0.00138054 prot_P62109 [chloroplast] + 0.00172321 prot_P62113 [chloroplast] → O2, oxygen [chloroplast] + 4 H+, proton [thylakoidLumen] + 2 Plastoquinol-9 [chloroplast]. photosystem II (EC 1.10.3.9), encoded by ATZin9_CG10040 and ATZin9_CG10200 and ATZin9_CG10860 and ATZin9_CG10870 and AtCg00070 and AtCg00080 and AtCg00220 and AtCg00270 and AtCg00300 and AtCg00550 and AtCg00560 and AtCg00570 and AtCg00580 and AtCg00690 and AtCg00700 and ATZin9_1G15510 and ATZin9_1G42340 and ATZin9_1G59980 and ATZin9_1G70640 and ATZin9_2G15290 and ATZin9_2G30920 and ATZin9_3G30300 and ATZin9_3G46220 and ATZin9_4G28790.
- 2 H2O, water [chloroplast] + 4 H+, proton [chloroplast] + 4 Photon [chloroplast] + 2 Plastoquinone-9 [chloroplast] + 0.00585607 prot_G00178 [chloroplast] + 0.00847227 prot_G00239 [chloroplast] + 0.0043989 prot_G00309 [chloroplast] + 0.00851752 prot_G00338 [chloroplast] + 0.00354605 prot_G00453 [chloroplast] + 0.00411388 prot_G00557 [chloroplast] + 0.0105954 prot_G00719 [chloroplast] + 0.00334461 prot_G00950 [chloroplast] + 0.00721216 prot_G01160 [chloroplast] + 0.0033811 prot_G01624 [chloroplast] + 0.0170967 prot_G01652 [chloroplast] + 0.0118793 prot_G01653 [chloroplast] + 0.0254697 prot_G01688 [chloroplast] + 0.0144323 prot_P56761 [chloroplast] + 0.00342562 prot_P56779 [chloroplast] + 0.00150243 prot_P56781 [chloroplast] + 0.0025454 prot_P56782 [chloroplast] + 0.00239724 prot_P56790 [chloroplast] + 0.00163125 prot_P60129 [chloroplast] + 0.00139477 prot_P61839 [chloroplast] + 0.00161446 prot_P62095 [chloroplast] + 0.00152104 prot_P62100 [chloroplast] + 0.00138054 prot_P62109 [chloroplast] + 0.00172321 prot_P62113 [chloroplast] → O2, oxygen [chloroplast] + 4 H+, proton [thylakoidLumen] + 2 Plastoquinol-9 [chloroplast]. photosystem II (EC 1.10.3.9), encoded by ATZin9_CG10040 and ATZin9_CG10200 and ATZin9_CG10800 and ATZin9_CG10930 and AtCg00070 and AtCg00080 and AtCg00220 and AtCg00270 and AtCg00300 and AtCg00550 and AtCg00560 and AtCg00570 and AtCg00580 and AtCg00690 and AtCg00700 and ATZin9_1G15510 and ATZin9_1G42340 and ATZin9_1G59980 and ATZin9_1G70640 and ATZin9_2G15290 and ATZin9_2G30920 and ATZin9_3G30300 and ATZin9_3G46220 and ATZin9_4G28790.
- 2 H2O, water [chloroplast] + 4 H+, proton [chloroplast] + 4 Photon [chloroplast] + 2 Plastoquinone-9 [chloroplast] + 0.00585607 prot_G00178 [chloroplast] + 0.00847227 prot_G00239 [chloroplast] + 0.0043989 prot_G00309 [chloroplast] + 0.00851752 prot_G00338 [chloroplast] + 0.00354605 prot_G00453 [chloroplast] + 0.00411388 prot_G00557 [chloroplast] + 0.0105954 prot_G00719 [chloroplast] + 0.00334461 prot_G00950 [chloroplast] + 0.00721216 prot_G01160 [chloroplast] + 0.0118793 prot_G01653 [chloroplast] + 0.0033811 prot_G01681 [chloroplast] + 0.0170967 prot_G01684 [chloroplast] + 0.0254697 prot_G01688 [chloroplast] + 0.0144323 prot_P56761 [chloroplast] + 0.00342562 prot_P56779 [chloroplast] + 0.00150243 prot_P56781 [chloroplast] + 0.0025454 prot_P56782 [chloroplast] + 0.00239724 prot_P56790 [chloroplast] + 0.00163125 prot_P60129 [chloroplast] + 0.00139477 prot_P61839 [chloroplast] + 0.00161446 prot_P62095 [chloroplast] + 0.00152104 prot_P62100 [chloroplast] + 0.00138054 prot_P62109 [chloroplast] + 0.00172321 prot_P62113 [chloroplast] → O2, oxygen [chloroplast] + 4 H+, proton [thylakoidLumen] + 2 Plastoquinol-9 [chloroplast]. photosystem II (EC 1.10.3.9), encoded by ATZin9_CG10040 and ATZin9_CG10200 and ATZin9_CG10790 and ATZin9_CG10940 and AtCg00070 and AtCg00080 and AtCg00220 and AtCg00270 and AtCg00300 and AtCg00550 and AtCg00560 and AtCg00570 and AtCg00580 and AtCg00690 and AtCg00700 and ATZin9_1G15510 and ATZin9_1G42340 and ATZin9_1G59980 and ATZin9_1G70640 and ATZin9_2G15290 and ATZin9_2G30920 and ATZin9_3G30300 and ATZin9_3G46220 and ATZin9_4G28790.
- 2 H2O, water [chloroplast] + 4 H+, proton [chloroplast] + 4 Photon [chloroplast] + 2 Plastoquinone-9 [chloroplast] + 0.00585607 prot_G00178 [chloroplast] + 0.00847227 prot_G00239 [chloroplast] + 0.0043989 prot_G00309 [chloroplast] + 0.00851752 prot_G00338 [chloroplast] + 0.00354605 prot_G00453 [chloroplast] + 0.00411388 prot_G00557 [chloroplast] + 0.0105954 prot_G00719 [chloroplast] + 0.00334461 prot_G00950 [chloroplast] + 0.00721216 prot_G01160 [chloroplast] + 0.0230915 prot_G01582 [chloroplast] + 0.0170967 prot_G01652 [chloroplast] + 0.0118793 prot_G01653 [chloroplast] + 0.0033811 prot_G01680 [chloroplast] + 0.0144323 prot_P56761 [chloroplast] + 0.00342562 prot_P56779 [chloroplast] + 0.00150243 prot_P56781 [chloroplast] + 0.0025454 prot_P56782 [chloroplast] + 0.00239724 prot_P56790 [chloroplast] + 0.00163125 prot_P60129 [chloroplast] + 0.00139477 prot_P61839 [chloroplast] + 0.00161446 prot_P62095 [chloroplast] + 0.00152104 prot_P62100 [chloroplast] + 0.00138054 prot_P62109 [chloroplast] + 0.00172321 prot_P62113 [chloroplast] → O2, oxygen [chloroplast] + 4 H+, proton [thylakoidLumen] + 2 Plastoquinol-9 [chloroplast]. photosystem II (EC 1.10.3.9), encoded by ATZin9_CG10040 and ATZin9_CG10440 and ATZin9_CG10550 and ATZin9_CG10930 and AtCg00070 and AtCg00080 and AtCg00220 and AtCg00270 and AtCg00300 and AtCg00550 and AtCg00560 and AtCg00570 and AtCg00580 and AtCg00690 and AtCg00700 and ATZin9_1G15510 and ATZin9_1G42340 and ATZin9_1G59980 and ATZin9_1G70640 and ATZin9_2G15290 and ATZin9_2G30920 and ATZin9_3G30300 and ATZin9_3G46220 and ATZin9_4G28790.
- 2 H2O, water [chloroplast] + 4 H+, proton [chloroplast] + 4 Photon [chloroplast] + 2 Plastoquinone-9 [chloroplast] + 0.00585607 prot_G00178 [chloroplast] + 0.00847227 prot_G00239 [chloroplast] + 0.0043989 prot_G00309 [chloroplast] + 0.00851752 prot_G00338 [chloroplast] + 0.00354605 prot_G00453 [chloroplast] + 0.00411388 prot_G00557 [chloroplast] + 0.0105954 prot_G00719 [chloroplast] + 0.00334461 prot_G00950 [chloroplast] + 0.00721216 prot_G01160 [chloroplast] + 0.0170967 prot_G01575 [chloroplast] + 0.0230915 prot_G01582 [chloroplast] + 0.0118793 prot_G01653 [chloroplast] + 0.0033811 prot_G01681 [chloroplast] + 0.0144323 prot_P56761 [chloroplast] + 0.00342562 prot_P56779 [chloroplast] + 0.00150243 prot_P56781 [chloroplast] + 0.0025454 prot_P56782 [chloroplast] + 0.00239724 prot_P56790 [chloroplast] + 0.00163125 prot_P60129 [chloroplast] + 0.00139477 prot_P61839 [chloroplast] + 0.00161446 prot_P62095 [chloroplast] + 0.00152104 prot_P62100 [chloroplast] + 0.00138054 prot_P62109 [chloroplast] + 0.00172321 prot_P62113 [chloroplast] → O2, oxygen [chloroplast] + 4 H+, proton [thylakoidLumen] + 2 Plastoquinol-9 [chloroplast]. photosystem II (EC 1.10.3.9), encoded by ATZin9_CG10040 and ATZin9_CG10440 and ATZin9_CG10540 and ATZin9_CG10940 and AtCg00070 and AtCg00080 and AtCg00220 and AtCg00270 and AtCg00300 and AtCg00550 and AtCg00560 and AtCg00570 and AtCg00580 and AtCg00690 and AtCg00700 and ATZin9_1G15510 and ATZin9_1G42340 and ATZin9_1G59980 and ATZin9_1G70640 and ATZin9_2G15290 and ATZin9_2G30920 and ATZin9_3G30300 and ATZin9_3G46220 and ATZin9_4G28790.
- 2 H2O, water [chloroplast] + 4 H+, proton [chloroplast] + 4 Photon [chloroplast] + 2 Plastoquinone-9 [chloroplast] + 0.00585607 prot_G00178 [chloroplast] + 0.00847227 prot_G00239 [chloroplast] + 0.0043989 prot_G00309 [chloroplast] + 0.00851752 prot_G00338 [chloroplast] + 0.00354605 prot_G00453 [chloroplast] + 0.00411388 prot_G00557 [chloroplast] + 0.0105954 prot_G00719 [chloroplast] + 0.00334461 prot_G00950 [chloroplast] + 0.00721216 prot_G01160 [chloroplast] + 0.0118793 prot_G01598 [chloroplast] + 0.0033811 prot_G01624 [chloroplast] + 0.0170967 prot_G01684 [chloroplast] + 0.0254697 prot_G01688 [chloroplast] + 0.0144323 prot_P56761 [chloroplast] + 0.00342562 prot_P56779 [chloroplast] + 0.00150243 prot_P56781 [chloroplast] + 0.0025454 prot_P56782 [chloroplast] + 0.00239724 prot_P56790 [chloroplast] + 0.00163125 prot_P60129 [chloroplast] + 0.00139477 prot_P61839 [chloroplast] + 0.00161446 prot_P62095 [chloroplast] + 0.00152104 prot_P62100 [chloroplast] + 0.00138054 prot_P62109 [chloroplast] + 0.00172321 prot_P62113 [chloroplast] → O2, oxygen [chloroplast] + 4 H+, proton [thylakoidLumen] + 2 Plastoquinol-9 [chloroplast]. photosystem II (EC 1.10.3.9), encoded by ATZin9_CG10140 and ATZin9_CG10200 and ATZin9_CG10790 and ATZin9_CG10800 and AtCg00070 and AtCg00080 and AtCg00220 and AtCg00270 and AtCg00300 and AtCg00550 and AtCg00560 and AtCg00570 and AtCg00580 and AtCg00690 and AtCg00700 and ATZin9_1G15510 and ATZin9_1G42340 and ATZin9_1G59980 and ATZin9_1G70640 and ATZin9_2G15290 and ATZin9_2G30920 and ATZin9_3G30300 and ATZin9_3G46220 and ATZin9_4G28790.
- 2 H2O, water [chloroplast] + 4 H+, proton [chloroplast] + 4 Photon [chloroplast] + 2 Plastoquinone-9 [chloroplast] + 0.00585607 prot_G00178 [chloroplast] + 0.00847227 prot_G00239 [chloroplast] + 0.0043989 prot_G00309 [chloroplast] + 0.00851752 prot_G00338 [chloroplast] + 0.00354605 prot_G00453 [chloroplast] + 0.00411388 prot_G00557 [chloroplast] + 0.0105954 prot_G00719 [chloroplast] + 0.00334461 prot_G00950 [chloroplast] + 0.00721216 prot_G01160 [chloroplast] + 0.0230915 prot_G01582 [chloroplast] + 0.0118793 prot_G01598 [chloroplast] + 0.0033811 prot_G01680 [chloroplast] + 0.0170967 prot_G01684 [chloroplast] + 0.0144323 prot_P56761 [chloroplast] + 0.00342562 prot_P56779 [chloroplast] + 0.00150243 prot_P56781 [chloroplast] + 0.0025454 prot_P56782 [chloroplast] + 0.00239724 prot_P56790 [chloroplast] + 0.00163125 prot_P60129 [chloroplast] + 0.00139477 prot_P61839 [chloroplast] + 0.00161446 prot_P62095 [chloroplast] + 0.00152104 prot_P62100 [chloroplast] + 0.00138054 prot_P62109 [chloroplast] + 0.00172321 prot_P62113 [chloroplast] → O2, oxygen [chloroplast] + 4 H+, proton [thylakoidLumen] + 2 Plastoquinol-9 [chloroplast]. photosystem II (EC 1.10.3.9), encoded by ATZin9_CG10140 and ATZin9_CG10440 and ATZin9_CG10550 and ATZin9_CG10790 and AtCg00070 and AtCg00080 and AtCg00220 and AtCg00270 and AtCg00300 and AtCg00550 and AtCg00560 and AtCg00570 and AtCg00580 and AtCg00690 and AtCg00700 and ATZin9_1G15510 and ATZin9_1G42340 and ATZin9_1G59980 and ATZin9_1G70640 and ATZin9_2G15290 and ATZin9_2G30920 and ATZin9_3G30300 and ATZin9_3G46220 and ATZin9_4G28790.
- 2 H2O, water [chloroplast] + 4 H+, proton [chloroplast] + 4 Photon [chloroplast] + 2 Plastoquinone-9 [chloroplast] + 0.00585607 prot_G00178 [chloroplast] + 0.00847227 prot_G00239 [chloroplast] + 0.0043989 prot_G00309 [chloroplast] + 0.00851752 prot_G00338 [chloroplast] + 0.00354605 prot_G00453 [chloroplast] + 0.00411388 prot_G00557 [chloroplast] + 0.00334461 prot_G00950 [chloroplast] + 0.00721216 prot_G01160 [chloroplast] + 0.0106338 prot_G01351 [chloroplast] + 0.0230915 prot_G01582 [chloroplast] + 0.0118793 prot_G01639 [chloroplast] + 0.0170967 prot_G01663 [chloroplast] + 0.0033811 prot_G01668 [chloroplast] + 0.0144323 prot_P56761 [chloroplast] + 0.00342562 prot_P56779 [chloroplast] + 0.00150243 prot_P56781 [chloroplast] + 0.0025454 prot_P56782 [chloroplast] + 0.00239724 prot_P56790 [chloroplast] + 0.00163125 prot_P60129 [chloroplast] + 0.00139477 prot_P61839 [chloroplast] + 0.00161446 prot_P62095 [chloroplast] + 0.00152104 prot_P62100 [chloroplast] + 0.00138054 prot_P62109 [chloroplast] + 0.00172321 prot_P62113 [chloroplast] → O2, oxygen [chloroplast] + 4 H+, proton [thylakoidLumen] + 2 Plastoquinol-9 [chloroplast]. photosystem II (EC 1.10.3.9), encoded by ATZin9_CG10330 and ATZin9_CG10440 and ATZin9_CG10860 and ATZin9_CG11200 and AtCg00070 and AtCg00080 and AtCg00220 and AtCg00270 and AtCg00300 and AtCg00550 and AtCg00560 and AtCg00570 and AtCg00580 and AtCg00690 and AtCg00700 and ATZin9_1G15510 and ATZin9_1G42340 and ATZin9_1G59980 and ATZin9_1G70640 and ATZin9_2G15290 and ATZin9_2G30920 and ATZin9_3G30300 and ATZin9_4G28790 and ATZin9_5G64690.